# Biosynthesis of secondary metabolites - Nocardia arthritidis (part 1 of 4)
KEGG pathway nah01110
Organism: Nocardia arthritidis (Prokaryotes > Bacteria > Actinomycetota > Nocardia)
Genes are placed on KEGG's reference pathway by orthology. The organism may not use every step.
Only part of this genome's gene assignments is listed here.
Class: Pathway map

Valine/isoleucine biosynthesis, pyruvate => valine / 2-oxobutanoate => isoleucine (module M00019, complete in this genome):
Step 1: Pyruvate <=> (S)-2-Acetolactate. (S)-2-Acetolactate + CO2 <=> 2 Pyruvate (R00226, EC 2.2.1.6). Catalysed by acetolactate synthase I/II/III large subunit: F5544_09815, F5544_32060, F5544_34535, F5544_44430; acetolactate synthase I/III small subunit: ilvN (F5544_34530).
Step 2: (S)-2-Acetolactate <=> 3-Hydroxy-3-methyl-2-oxobutanoic acid (R05071, EC 1.1.1.86). Catalysed by ketol-acid reductoisomerase: ilvC (F5544_34525).
Step 3: 3-Hydroxy-3-methyl-2-oxobutanoic acid <=> (R)-2,3-Dihydroxy-3-methylbutanoate. (R)-2,3-Dihydroxy-3-methylbutanoate + NADP+ <=> 3-Hydroxy-3-methyl-2-oxobutanoic acid + NADPH + H+ (R04440, EC 1.1.1.86). Catalysed by ketol-acid reductoisomerase: ilvC.
- Alternative to steps 2-3: (S)-2-Acetolactate => (R)-2,3-Dihydroxy-3-methylbutanoate. (R)-2,3-Dihydroxy-3-methylbutanoate + NADP+ <=> (S)-2-Acetolactate + NADPH + H+ (R04439, EC 1.1.1.86). Catalysed by ketol-acid reductoisomerase: ilvC.
Step 4: (R)-2,3-Dihydroxy-3-methylbutanoate <=> 3-Methyl-2-oxobutanoic acid. (R)-2,3-Dihydroxy-3-methylbutanoate <=> 3-Methyl-2-oxobutanoic acid + H2O (R04441, EC 4.2.1.9). Catalysed by dihydroxy-acid dehydratase: ilvD (F5544_34545).
Step 5: 3-Methyl-2-oxobutanoic acid <=> L-Valine. L-Valine + 2-Oxoglutarate <=> 3-Methyl-2-oxobutanoic acid + L-Glutamate (R01214, EC 2.6.1.42). Catalysed by branched-chain amino acid aminotransferase: F5544_10515, F5544_14885.
Step 6: New starting compound: 2-Oxobutanoate <=> (S)-2-Aceto-2-hydroxybutanoate. Pyruvate + 2-Oxobutanoate <=> (S)-2-Aceto-2-hydroxybutanoate + CO2 (R08648, EC 2.2.1.6). Catalysed by acetolactate synthase I/II/III large subunit: F5544_09815, F5544_32060, F5544_34535, F5544_44430; acetolactate synthase I/III small subunit: ilvN.
Step 7: (S)-2-Aceto-2-hydroxybutanoate <=> (R)-3-Hydroxy-3-methyl-2-oxopentanoate (R05069, EC 1.1.1.86). Catalysed by ketol-acid reductoisomerase: ilvC.
Step 8: (R)-3-Hydroxy-3-methyl-2-oxopentanoate <=> (R)-2,3-Dihydroxy-3-methylpentanoate. (R)-2,3-Dihydroxy-3-methylpentanoate + NADP+ <=> (R)-3-Hydroxy-3-methyl-2-oxopentanoate + NADPH + H+ (R05068, EC 1.1.1.86). Catalysed by ketol-acid reductoisomerase: ilvC.
Step 9: (R)-2,3-Dihydroxy-3-methylpentanoate <=> (S)-3-Methyl-2-oxopentanoic acid. (R)-2,3-Dihydroxy-3-methylpentanoate <=> (S)-3-Methyl-2-oxopentanoic acid + H2O (R05070, EC 4.2.1.9). Catalysed by dihydroxy-acid dehydratase: ilvD.
Step 10: (S)-3-Methyl-2-oxopentanoic acid <=> L-Isoleucine. L-Isoleucine + 2-Oxoglutarate <=> (S)-3-Methyl-2-oxopentanoic acid + L-Glutamate (R02199, EC 2.6.1.42). Catalysed by branched-chain amino acid aminotransferase: F5544_10515, F5544_14885.

Histidine biosynthesis, PRPP => histidine (module M00026, complete in this genome):
Step 1: 5-Phospho-alpha-D-ribose 1-diphosphate <=> 1-(5-Phospho-D-ribosyl)-ATP. 1-(5-Phospho-D-ribosyl)-ATP + Diphosphate <=> ATP + 5-Phospho-alpha-D-ribose 1-diphosphate (R01071, EC 2.4.2.17). Catalysed by ATP phosphoribosyltransferase: F5544_26740.
Step 2: 1-(5-Phospho-D-ribosyl)-ATP <=> Phosphoribosyl-AMP. 1-(5-Phospho-D-ribosyl)-ATP + H2O <=> Phosphoribosyl-AMP + Diphosphate (R04035, EC 3.6.1.31). Catalysed by phosphoribosyl-ATP pyrophosphohydrolase: F5544_26745.
Step 3: Phosphoribosyl-AMP <=> 5-(5-Phospho-D-ribosylaminoformimino)-1-(5-phosphoribosyl)-imidazole-4-carboxamide. Phosphoribosyl-AMP + H2O <=> 5-(5-Phospho-D-ribosylaminoformimino)-1-(5-phosphoribosyl)-imidazole-4-carboxamide (R04037, EC 3.5.4.19). Catalysed by phosphoribosyl-AMP cyclohydrolase: hisI (F5544_15900).
Step 4: 5-(5-Phospho-D-ribosylaminoformimino)-1-(5-phosphoribosyl)-imidazole-4-carboxamide <=> N-(5'-Phospho-D-1'-ribulosylformimino)-5-amino-1-(5''-phospho-D-ribosyl)-4-imidazolecarboxamide (R04640, EC 5.3.1.16). Catalysed by phosphoribosyl isomerase A: priA (F5544_15880).
Step 5: N-(5'-Phospho-D-1'-ribulosylformimino)-5-amino-1-(5''-phospho-D-ribosyl)-4-imidazolecarboxamide <=> D-erythro-1-(Imidazol-4-yl)glycerol 3-phosphate. N-(5'-Phospho-D-1'-ribulosylformimino)-5-amino-1-(5''-phospho-D-ribosyl)-4-imidazolecarboxamide + L-Glutamine <=> D-erythro-1-(Imidazol-4-yl)glycerol 3-phosphate + 1-(5'-Phosphoribosyl)-5-amino-4-imidazolecarboxamide + L-Glutamate (R04558, EC 4.3.2.10). Catalysed by imidazole glycerol-phosphate synthase subunit HisF: hisF (F5544_15890); imidazole glycerol-phosphate synthase subunit HisH: hisH (F5544_15870).
Step 6: D-erythro-1-(Imidazol-4-yl)glycerol 3-phosphate <=> 3-(Imidazol-4-yl)-2-oxopropyl phosphate. D-erythro-1-(Imidazol-4-yl)glycerol 3-phosphate <=> 3-(Imidazol-4-yl)-2-oxopropyl phosphate + H2O (R03457, EC 4.2.1.19). Catalysed by imidazoleglycerol-phosphate dehydratase: hisB (F5544_15865).
Step 7: 3-(Imidazol-4-yl)-2-oxopropyl phosphate <=> L-Histidinol phosphate. L-Histidinol phosphate + 2-Oxoglutarate <=> 3-(Imidazol-4-yl)-2-oxopropyl phosphate + L-Glutamate (R03243, EC 2.6.1.9). Catalysed by histidinol-phosphate aminotransferase: hisC (F5544_01130), F5544_14520, F5544_15860, F5544_21405, F5544_24260, F5544_44445.
Step 8: L-Histidinol phosphate <=> L-Histidinol. L-Histidinol phosphate + H2O <=> L-Histidinol + Orthophosphate (R03013, EC 3.1.3.15). Catalysed by histidinol-phosphatase: F5544_24745, hisN (F5544_36140).
Step 9: L-Histidinol <=> L-Histidinal. L-Histidinol + NAD+ <=> L-Histidinal + NADH + H+ (R03012, EC 1.1.1.23). Catalysed by histidinol dehydrogenase: hisD (F5544_15855).
Step 10: L-Histidinal <=> L-Histidine. L-Histidinal + H2O + NAD+ <=> L-Histidine + NADH + H+ (R01163, EC 1.1.1.23). Catalysed by histidinol dehydrogenase: hisD.

C5 isoprenoid biosynthesis, non-mevalonate pathway (module M00096, complete in this genome):
Step 1: D-Glyceraldehyde 3-phosphate + Pyruvate <=> 1-Deoxy-D-xylulose 5-phosphate. Pyruvate + D-Glyceraldehyde 3-phosphate <=> 1-Deoxy-D-xylulose 5-phosphate + CO2 (R05636, EC 2.2.1.7). Catalysed by 1-deoxy-D-xylulose-5-phosphate synthase: F5544_16735, dxs (F5544_29345).
Step 2: 1-Deoxy-D-xylulose 5-phosphate <=> 2-C-Methyl-D-erythritol 4-phosphate. 2-C-Methyl-D-erythritol 4-phosphate + NADP+ <=> 1-Deoxy-D-xylulose 5-phosphate + NADPH + H+ (R05688, EC 1.1.1.267). Catalysed by 1-deoxy-D-xylulose-5-phosphate reductoisomerase: F5544_33225.
Step 3: 2-C-Methyl-D-erythritol 4-phosphate <=> 4-(Cytidine 5'-diphospho)-2-C-methyl-D-erythritol. 2-C-Methyl-D-erythritol 4-phosphate + CTP <=> 4-(Cytidine 5'-diphospho)-2-C-methyl-D-erythritol + Diphosphate (R05633, EC 2.7.7.60). Catalysed by 2-C-methyl-D-erythritol 4-phosphate cytidylyltransferase: F5544_02460.
Step 4: 4-(Cytidine 5'-diphospho)-2-C-methyl-D-erythritol <=> 2-Phospho-4-(cytidine 5'-diphospho)-2-C-methyl-D-erythritol. 4-(Cytidine 5'-diphospho)-2-C-methyl-D-erythritol + ATP <=> 2-Phospho-4-(cytidine 5'-diphospho)-2-C-methyl-D-erythritol + ADP (R05634, EC 2.7.1.148). Catalysed by 4-diphosphocytidyl-2-C-methyl-D-erythritol kinase: F5544_39600.
Step 5: 2-Phospho-4-(cytidine 5'-diphospho)-2-C-methyl-D-erythritol <=> 2-C-Methyl-D-erythritol 2,4-cyclodiphosphate. 2-Phospho-4-(cytidine 5'-diphospho)-2-C-methyl-D-erythritol <=> 2-C-Methyl-D-erythritol 2,4-cyclodiphosphate + CMP (R05637, EC 4.6.1.12). Catalysed by 2-C-methyl-D-erythritol 2,4-cyclodiphosphate synthase: F5544_02465.
Step 6: 2-C-Methyl-D-erythritol 2,4-cyclodiphosphate <=> 1-Hydroxy-2-methyl-2-butenyl 4-diphosphate. 2-C-Methyl-D-erythritol 2,4-cyclodiphosphate + 2 Reduced ferredoxin <=> 1-Hydroxy-2-methyl-2-butenyl 4-diphosphate + H2O + 2 Oxidized ferredoxin (R08689, EC 1.17.7.1). Catalysed by (E)-4-hydroxy-3-methylbut-2-enyl-diphosphate synthase: ispG (F5544_33215). Alternatively: 1-Hydroxy-2-methyl-2-butenyl 4-diphosphate + H2O + Oxidized flavodoxin <=> 2-C-Methyl-D-erythritol 2,4-cyclodiphosphate + Reduced flavodoxin (R10859, EC 1.17.7.3). Catalysed by (E)-4-hydroxy-3-methylbut-2-enyl-diphosphate synthase: ispG.
Step 7: 1-Hydroxy-2-methyl-2-butenyl 4-diphosphate <=> Isopentenyl diphosphate. 1-Hydroxy-2-methyl-2-butenyl 4-diphosphate + 2 Reduced ferredoxin + 2 H+ <=> Isopentenyl diphosphate + 2 Oxidized ferredoxin + H2O (R05884, EC 1.17.7.4). Catalysed by 4-hydroxy-3-methylbut-2-en-1-yl diphosphate reductase: F5544_38295.
Step 8: Isopentenyl diphosphate <=> Dimethylallyl diphosphate (R01123, EC 5.3.3.2). Catalysed by isopentenyl-diphosphate Delta-isomerase: F5544_16840, F5544_24670.

Siroheme biosynthesis, glutamyl-tRNA => siroheme (module M00846, complete in this genome):
Step 1: L-Glutamyl-tRNA(Glu) <=> (S)-4-Amino-5-oxopentanoate. L-Glutamyl-tRNA(Glu) + NADPH + H+ <=> (S)-4-Amino-5-oxopentanoate + tRNA(Glu) + NADP+ (R04109, EC 1.2.1.70). Catalysed by glutamyl-tRNA reductase: F5544_41325.
Step 2: (S)-4-Amino-5-oxopentanoate <=> 5-Aminolevulinate. 5-Aminolevulinate <=> (S)-4-Amino-5-oxopentanoate (R02272, EC 5.4.3.8). Catalysed by glutamate-1-semialdehyde 2,1-aminomutase: F5544_08375, F5544_09830, F5544_17110, F5544_20385, hemL (F5544_41265).
Step 3: 5-Aminolevulinate <=> Porphobilinogen. 2 5-Aminolevulinate <=> Porphobilinogen + 2 H2O (R00036, EC 4.2.1.24). Catalysed by porphobilinogen synthase: hemB (F5544_41295).
Step 4: Porphobilinogen <=> Hydroxymethylbilane. 4 Porphobilinogen + H2O <=> Hydroxymethylbilane + 4 Ammonia (R00084, EC 2.5.1.61). Catalysed by hydroxymethylbilane synthase: hemC (F5544_10300), hemC (F5544_41320).
Step 5: Hydroxymethylbilane <=> Uroporphyrinogen III. Hydroxymethylbilane <=> Uroporphyrinogen III + H2O (R03165, EC 4.2.1.75). Catalysed by uroporphyrinogen-III synthase: F5544_36700; uroporphyrinogen III methyltransferase / synthase: F5544_41315.
Step 6: Uroporphyrinogen III <=> Precorrin 2. 2 S-Adenosyl-L-methionine + Uroporphyrinogen III <=> 2 S-Adenosyl-L-homocysteine + Precorrin 2 (R03194, EC 2.1.1.107). Catalysed by uroporphyrin-III C-methyltransferase / precorrin-2 dehydrogenase / sirohydrochlorin ferrochelatase: cobA (F5544_32505); uroporphyrinogen III methyltransferase / synthase: F5544_41315.
Step 7: Precorrin 2 <=> Sirohydrochlorin. Precorrin 2 + NAD+ <=> Sirohydrochlorin + NADH + H+ (R03947, EC 1.3.1.76). Catalysed by uroporphyrin-III C-methyltransferase / precorrin-2 dehydrogenase / sirohydrochlorin ferrochelatase: cobA.
Step 8: Sirohydrochlorin <=> Siroheme. Siroheme + 2 H+ <=> Fe2+ + Sirohydrochlorin (R02864, EC 4.99.1.4). Catalysed by uroporphyrin-III C-methyltransferase / precorrin-2 dehydrogenase / sirohydrochlorin ferrochelatase: cobA.

C5 isoprenoid biosynthesis, mevalonate pathway (module M00095, complete in this genome):
Step 1: Acetyl-CoA <=> Acetoacetyl-CoA. 2 Acetyl-CoA <=> CoA + Acetoacetyl-CoA (R00238, EC 2.3.1.16, 2.3.1.9). Catalysed by acetyl-CoA C-acetyltransferase: F5544_01510, F5544_02735, F5544_02800, F5544_02820, F5544_07625, F5544_38930, F5544_43720, F5544_44045; acetyl-CoA acyltransferase: F5544_06175, F5544_21860, F5544_36985, F5544_44535.
Step 2: Acetoacetyl-CoA + Acetyl-CoA <=> (S)-3-Hydroxy-3-methylglutaryl-CoA. (S)-3-Hydroxy-3-methylglutaryl-CoA + CoA <=> Acetyl-CoA + H2O + Acetoacetyl-CoA (R01978, EC 2.3.3.10). Catalysed by hydroxymethylglutaryl-CoA synthase: F5544_04345, F5544_24660.
Step 3: (S)-3-Hydroxy-3-methylglutaryl-CoA <=> (R)-Mevalonate. (R)-Mevalonate + CoA + 2 NADP+ <=> (S)-3-Hydroxy-3-methylglutaryl-CoA + 2 NADPH + 2 H+ (R02082, EC 1.1.1.34). Catalysed by hydroxymethylglutaryl-CoA reductase (NADPH): F5544_04350, F5544_24665.
Step 4: (R)-Mevalonate <=> (R)-5-Phosphomevalonate. ATP + (R)-Mevalonate <=> ADP + (R)-5-Phosphomevalonate (R02245, EC 2.7.1.36). Catalysed by mevalonate kinase: mvk (F5544_04365), mvk (F5544_24685).
Step 5: (R)-5-Phosphomevalonate <=> (R)-5-Diphosphomevalonate. ATP + (R)-5-Phosphomevalonate <=> ADP + (R)-5-Diphosphomevalonate (R03245, EC 2.7.4.2). Catalysed by phosphomevalonate kinase: F5544_04355, F5544_24675.
Step 6: (R)-5-Diphosphomevalonate <=> Isopentenyl diphosphate. ATP + (R)-5-Diphosphomevalonate <=> ADP + Orthophosphate + Isopentenyl diphosphate + CO2 (R01121, EC 4.1.1.33). Catalysed by diphosphomevalonate decarboxylase: mvaD (F5544_04360), mvaD (F5544_24680).
Step 7: Isopentenyl diphosphate <=> Dimethylallyl diphosphate. Reaction R01123 (F5544_16840, F5544_24670), as in step 8 of module M00096.

Glyoxylate cycle (module M00012, complete in this genome):
Step 1: Acetyl-CoA + Oxaloacetate <=> Citrate. Citrate + CoA <=> Acetyl-CoA + H2O + Oxaloacetate (R00351, EC 2.3.3.1). Catalysed by citrate synthase: F5544_03635, F5544_03650, F5544_04085.
Step 2: Citrate <=> cis-Aconitate. Citrate <=> cis-Aconitate + H2O (R01325, EC 4.2.1.3). Catalysed by aconitate hydratase: F5544_13370, acnA (F5544_27340).
Step 3: cis-Aconitate <=> Isocitrate. Isocitrate <=> cis-Aconitate + H2O (R01900, EC 4.2.1.3). Catalysed by aconitate hydratase: F5544_13370, acnA.
Step 4: Isocitrate <=> Glyoxylate. Isocitrate <=> Succinate + Glyoxylate (R00479, EC 4.1.3.1). Catalysed by isocitrate/methylisocitrate lyase: aceA (F5544_41670).
Step 5: Acetyl-CoA + Glyoxylate <=> (S)-Malate. (S)-Malate + CoA <=> Acetyl-CoA + H2O + Glyoxylate (R00472, EC 2.3.3.9). Catalysed by malate synthase: F5544_20620.
Step 6: (S)-Malate <=> Oxaloacetate. (S)-Malate + NAD+ <=> Oxaloacetate + NADH + H+ (R00342, EC 1.1.1.37). Catalysed by malate dehydrogenase: F5544_28155.

Threonine biosynthesis, aspartate => homoserine => threonine (module M00018, complete in this genome):
Step 1: L-Aspartate <=> 4-Phospho-L-aspartate. ATP + L-Aspartate <=> ADP + 4-Phospho-L-aspartate (R00480, EC 2.7.2.4). Catalysed by aspartate kinase: F5544_01770.
Step 2: 4-Phospho-L-aspartate <=> L-Aspartate 4-semialdehyde. L-Aspartate 4-semialdehyde + Orthophosphate + NADP+ <=> 4-Phospho-L-aspartate + NADPH + H+ (R02291, EC 1.2.1.11). Catalysed by aspartate-semialdehyde dehydrogenase: F5544_01775.
Step 3: L-Aspartate 4-semialdehyde <=> L-Homoserine. L-Homoserine + NAD+ <=> L-Aspartate 4-semialdehyde + NADH + H+ (R01773, EC 1.1.1.3). Catalysed by homoserine dehydrogenase: F5544_07470. Alternatively: L-Homoserine + NADP+ <=> L-Aspartate 4-semialdehyde + NADPH + H+ (R01775, EC 1.1.1.3). Catalysed by homoserine dehydrogenase: F5544_07470.
Step 4: L-Homoserine <=> O-Phospho-L-homoserine. ATP + L-Homoserine <=> ADP + O-Phospho-L-homoserine (R01771, EC 2.7.1.39). Catalysed by homoserine kinase: F5544_07480.
Step 5: O-Phospho-L-homoserine <=> L-Threonine. O-Phospho-L-homoserine + H2O <=> L-Threonine + Orthophosphate (R01466, EC 4.2.3.1). Catalysed by threonine synthase: F5544_07475.

Lycopene biosynthesis, geranylgeranyl-PP => lycopene (module M00097, complete in this genome):
Step 1: Geranylgeranyl diphosphate <=> Prephytoene diphosphate. 2 Geranylgeranyl diphosphate <=> Diphosphate + Prephytoene diphosphate (R02065, EC 2.5.1.32). Catalysed by 15-cis-phytoene synthase: F5544_15105.
Step 2: Prephytoene diphosphate <=> 15-cis-Phytoene. Prephytoene diphosphate <=> Diphosphate + 15-cis-Phytoene (R04218, EC 2.5.1.32). Catalysed by 15-cis-phytoene synthase: F5544_15105.
Step 3: 15-cis-Phytoene <=> 15,9'-dicis-Phytofluene. Reaction R09653.
Step 4: 15,9'-dicis-Phytofluene <=> 9,15,9'-tricis-zeta-Carotene. Reaction R09654.
Step 5: 9,15,9'-tricis-zeta-Carotene <=> 9,9'-dicis-zeta-Carotene. Reaction R09655.
Step 6: 9,9'-dicis-zeta-Carotene <=> 7,9,9'-tricis-Neurosporene. Reaction R09656.
Step 7: 7,9,9'-tricis-Neurosporene <=> 7,9,7',9'-tetracis-Lycopene. Reaction R09658.
Step 8: 7,9,7',9'-tetracis-Lycopene <=> Lycopene. Reaction R07512.
Step 9: From the product of step 2: 15-cis-Phytoene <=> all-trans-Phytofluene. 15-cis-Phytoene + Acceptor <=> all-trans-Phytofluene + Reduced acceptor (R09692, EC 1.3.99.28, 1.3.99.29, 1.3.99.31). Catalysed by phytoene desaturase: crtI (F5544_15115).
Step 10: all-trans-Phytofluene <=> all-trans-zeta-Carotene. all-trans-Phytofluene + Acceptor <=> all-trans-zeta-Carotene + Reduced acceptor (R04787, EC 1.3.99.28, 1.3.99.29, 1.3.99.31). Catalysed by phytoene desaturase: crtI.
Step 11: all-trans-zeta-Carotene <=> all-trans-Neurosporene. all-trans-zeta-Carotene + Reduced acceptor + Oxygen <=> all-trans-Neurosporene + 2 H2O + Acceptor (R04798, EC 1.3.99.26, 1.3.99.28, 1.3.99.31). Catalysed by phytoene desaturase: crtI.
Step 12: all-trans-Neurosporene <=> Lycopene. all-trans-Neurosporene + Reduced acceptor + Oxygen <=> Lycopene + Acceptor + 2 H2O (R04800, EC 1.3.99.26, 1.3.99.31). Catalysed by phytoene desaturase: crtI.

Ornithine-ammonia cycle (module M00978, complete in this genome):
Step 1: Ammonia <=> L-Glutamine. ATP + L-Glutamate + Ammonia <=> ADP + Orthophosphate + L-Glutamine (R00253, EC 6.3.1.2). Catalysed by glutamine synthetase: F5544_11785, F5544_14715, glnA (F5544_14780), glnA (F5544_26500), F5544_31140, F5544_35175.
Step 2: L-Glutamine <=> Carbamoyl phosphate. 2 ATP + L-Glutamine + HCO3- + H2O <=> 2 ADP + Orthophosphate + L-Glutamate + Carbamoyl phosphate (R00575, EC 6.3.5.5). Catalysed by carbamoyl-phosphate synthase large subunit: carB (F5544_27900); carbamoyl-phosphate synthase small subunit: carA (F5544_27905).
Step 3: Carbamoyl phosphate <=> L-Citrulline. Carbamoyl phosphate + L-Ornithine <=> Orthophosphate + L-Citrulline (R01398, EC 2.1.3.3). Catalysed by ornithine carbamoyltransferase: argF (F5544_16645).
Step 4: L-Citrulline <=> N-(L-Arginino)succinate. ATP + L-Citrulline + L-Aspartate <=> AMP + Diphosphate + N-(L-Arginino)succinate (R01954, EC 6.3.4.5). Catalysed by argininosuccinate synthase: F5544_16760.
Step 5: N-(L-Arginino)succinate <=> L-Arginine. N-(L-Arginino)succinate <=> Fumarate + L-Arginine (R01086, EC 4.3.2.1). Catalysed by argininosuccinate lyase: argH (F5544_16770).
Step 6: L-Arginine <=> CO2 + Ammonia. L-Arginine + 2 H2O <=> L-Ornithine + CO2 + 2 Ammonia (R13308, EC 3.5.3.27). Catalysed by arginine dihydrolase: F5544_26290.

Pantothenate biosynthesis, valine/L-aspartate => pantothenate (module M00119, complete in this genome):
Step 1: L-Valine <=> 3-Methyl-2-oxobutanoic acid. Reaction R01214 (F5544_10515, F5544_14885), as in step 5 of module M00019.
Step 2: 3-Methyl-2-oxobutanoic acid <=> 2-Dehydropantoate. 5,10-Methylenetetrahydrofolate + 3-Methyl-2-oxobutanoic acid + H2O <=> Tetrahydrofolate + 2-Dehydropantoate (R01226, EC 2.1.2.11). Catalysed by 3-methyl-2-oxobutanoate hydroxymethyltransferase: panB (F5544_14705).
Step 3: 2-Dehydropantoate <=> (R)-Pantoate. (R)-Pantoate + NADP+ <=> 2-Dehydropantoate + NADPH + H+ (R02472, EC 1.1.1.169). Catalysed by 2-dehydropantoate 2-reductase: F5544_24305, F5544_26380.
Step 4: New starting compound: L-Aspartate <=> beta-Alanine. L-Aspartate <=> beta-Alanine + CO2 (R00489, EC 4.1.1.11, 4.1.1.15). Catalysed by aspartate 1-decarboxylase: F5544_02290; glutamate decarboxylase: F5544_03065, F5544_31235.
Step 5: (R)-Pantoate + beta-Alanine <=> Pantothenate. ATP + (R)-Pantoate + beta-Alanine <=> AMP + Diphosphate + Pantothenate (R02473, EC 6.3.2.1). Catalysed by pantoate--beta-alanine ligase: F5544_02285.

Leucine biosynthesis, 2-oxoisovalerate => 2-oxoisocaproate (module M00432, complete in this genome):
Step 1: 3-Methyl-2-oxobutanoic acid + Acetyl-CoA <=> alpha-Isopropylmalate. alpha-Isopropylmalate + CoA <=> Acetyl-CoA + 3-Methyl-2-oxobutanoic acid + H2O (R01213, EC 2.3.3.13). Catalysed by 2-isopropylmalate synthase: leuA (F5544_01685), F5544_20150.
Step 2: alpha-Isopropylmalate <=> (2R,3S)-3-Isopropylmalate. alpha-Isopropylmalate <=> 2-Isopropylmaleate + H2O (R03968, EC 4.2.1.33). Catalysed by 3-isopropylmalate/(R)-2-methylmalate dehydratase large subunit: leuC (F5544_34260); 3-isopropylmalate/(R)-2-methylmalate dehydratase small subunit: leuD (F5544_34255). Then: (2R,3S)-3-Isopropylmalate <=> 2-Isopropylmaleate + H2O (R04001, EC 4.2.1.33). Catalysed by 3-isopropylmalate/(R)-2-methylmalate dehydratase large subunit: leuC; 3-isopropylmalate/(R)-2-methylmalate dehydratase small subunit: leuD.
Step 3: (2R,3S)-3-Isopropylmalate => 4-Methyl-2-oxopentanoate. (2R,3S)-3-Isopropylmalate + NAD+ <=> (2S)-2-Isopropyl-3-oxosuccinate + NADH + H+ (R04426, EC 1.1.1.85). Catalysed by 3-isopropylmalate dehydrogenase: F5544_16085, F5544_34315. Then: 4-Methyl-2-oxopentanoate + CO2 <=> (2S)-2-Isopropyl-3-oxosuccinate (R01652). Non-enzymatic.

dTDP-L-Rha biosynthesis, Glc-1P => dTDP-L-Rha (module M00793, complete in this genome):
Step 1: D-Glucose 1-phosphate <=> dTDP-glucose. dTTP + D-Glucose 1-phosphate <=> Diphosphate + dTDP-glucose (R02328, EC 2.7.7.24). Catalysed by glucose-1-phosphate thymidylyltransferase: rfbA (F5544_00975).
Step 2: dTDP-glucose <=> dTDP-4-oxo-6-deoxy-D-glucose. dTDP-glucose <=> dTDP-4-oxo-6-deoxy-D-glucose + H2O (R06513, EC 4.2.1.46). Catalysed by dTDP-glucose 4,6-dehydratase: rfbB (F5544_00995).
Step 3: dTDP-4-oxo-6-deoxy-D-glucose <=> dTDP-4-dehydro-beta-L-rhamnose (R06514, EC 5.1.3.13). Catalysed by dTDP-4-dehydrorhamnose 3,5-epimerase: F5544_00970, rfbC (F5544_01075).
Step 4: dTDP-4-dehydro-beta-L-rhamnose <=> dTDP-L-rhamnose. dTDP-L-rhamnose + NADP+ <=> dTDP-4-dehydro-beta-L-rhamnose + NADPH + H+ (R02777, EC 1.1.1.133). Catalysed by dTDP-4-dehydrorhamnose reductase: rfbD (F5544_37180).

C10-C20 isoprenoid biosynthesis, bacteria (module M00364, complete in this genome):
Step 1: Dimethylallyl diphosphate + Isopentenyl diphosphate <=> Geranyl diphosphate. Dimethylallyl diphosphate + Isopentenyl diphosphate <=> Diphosphate + Geranyl diphosphate (R01658, EC 2.5.1.1). Catalysed by geranylgeranyl diphosphate synthase, type I: F5544_04370, F5544_15125, F5544_16730, F5544_16740.
Step 2: Geranyl diphosphate + Isopentenyl diphosphate <=> trans,trans-Farnesyl diphosphate. Geranyl diphosphate + Isopentenyl diphosphate <=> Diphosphate + trans,trans-Farnesyl diphosphate (R02003, EC 2.5.1.10). Catalysed by geranylgeranyl diphosphate synthase, type I: F5544_04370, F5544_15125, F5544_16730, F5544_16740.
Step 3: trans,trans-Farnesyl diphosphate + Isopentenyl diphosphate <=> Geranylgeranyl diphosphate. trans,trans-Farnesyl diphosphate + Isopentenyl diphosphate <=> Diphosphate + Geranylgeranyl diphosphate (R02061, EC 2.5.1.29). Catalysed by geranylgeranyl diphosphate synthase, type I: F5544_04370, F5544_15125, F5544_16730, F5544_16740.

Heme biosynthesis, plants and bacteria, glutamate => heme (module M00121, partly present):
Step 1: L-Glutamate <=> L-Glutamyl-tRNA(Glu). tRNA(Glu) + L-Glutamate + ATP <=> L-Glutamyl-tRNA(Glu) + Diphosphate + AMP (R05578, EC 6.1.1.17). Catalysed by glutamyl-tRNA synthetase: F5544_01280, F5544_34290.
Step 2: L-Glutamyl-tRNA(Glu) <=> (S)-4-Amino-5-oxopentanoate. Reaction R04109 (F5544_41325), as in step 1 of module M00846.
Step 3: (S)-4-Amino-5-oxopentanoate <=> 5-Aminolevulinate. Reaction R02272 (F5544_08375, F5544_09830, F5544_17110, F5544_20385, hemL), as in step 2 of module M00846.
Step 4: 5-Aminolevulinate <=> Porphobilinogen. Reaction R00036 (hemB), as in step 3 of module M00846.
Step 5: Porphobilinogen <=> Hydroxymethylbilane. Reaction R00084 (hemC), as in step 4 of module M00846.
Step 6: Hydroxymethylbilane <=> Uroporphyrinogen III. Reaction R03165 (F5544_36700, F5544_41315), as in step 5 of module M00846.
Step 7: Uroporphyrinogen III <=> Coproporphyrinogen III. Uroporphyrinogen III <=> Coproporphyrinogen III + 4 CO2 (R03197, EC 4.1.1.37). Catalysed by uroporphyrinogen decarboxylase: hemE (F5544_29325).
Step 8: Coproporphyrinogen III <=> Protoporphyrinogen IX. Reaction R03220 or R06895.
Step 9: Protoporphyrinogen IX <=> Protoporphyrin. Protoporphyrinogen IX + 3 Oxygen <=> Protoporphyrin + 3 Hydrogen peroxide (R03222, EC 1.3.3.4). Catalysed by protoporphyrinogen/coproporphyrinogen III oxidase: F5544_29320. Alternatively: Protoporphyrinogen IX + 3 Quinone <=> Protoporphyrin + 3 Hydroquinone (R09489, EC 1.3.5.3). Catalysed by menaquinone-dependent protoporphyrinogen oxidase: F5544_23265.
Step 10: Protoporphyrin <=> Heme. Protoporphyrin + Fe2+ <=> Heme + 2 H+ (R00310, EC 4.98.1.1). Catalysed by protoporphyrin/coproporphyrin ferrochelatase: F5544_27295.

Menaquinone biosynthesis, chorismate (+ polyprenyl-PP) => menaquinol (module M00116, partly present):
Step 1: Chorismate <=> Isochorismate (R01717, EC 5.4.4.2). Catalysed by isochorismate synthase: F5544_44080.
Step 2: Isochorismate <=> 2-Succinyl-5-enolpyruvyl-6-hydroxy-3-cyclohexene-1-carboxylate. Isochorismate + 2-Oxoglutarate <=> 2-Succinyl-5-enolpyruvyl-6-hydroxy-3-cyclohexene-1-carboxylate + CO2 (R08165, EC 2.2.1.9). Catalysed by 2-succinyl-5-enolpyruvyl-6-hydroxy-3-cyclohexene-1-carboxylate synthase: F5544_41120.
Step 3: 2-Succinyl-5-enolpyruvyl-6-hydroxy-3-cyclohexene-1-carboxylate <=> (1R,6R)-6-Hydroxy-2-succinylcyclohexa-2,4-diene-1-carboxylate. Reaction R08166.
Step 4: (1R,6R)-6-Hydroxy-2-succinylcyclohexa-2,4-diene-1-carboxylate <=> 2-Succinylbenzoate. 2-Succinylbenzoate + H2O <=> (1R,6R)-6-Hydroxy-2-succinylcyclohexa-2,4-diene-1-carboxylate (R04031, EC 4.2.1.113). Catalysed by o-succinylbenzoate synthase: menC (F5544_25035), F5544_44550.
Step 5: 2-Succinylbenzoate <=> 2-Succinylbenzoyl-CoA. ATP + 2-Succinylbenzoate + CoA <=> AMP + Diphosphate + 2-Succinylbenzoyl-CoA (R04030, EC 6.2.1.26). Catalysed by o-succinylbenzoate---CoA ligase: F5544_41145.
Step 6: 2-Succinylbenzoyl-CoA <=> 1,4-Dihydroxy-2-naphthoyl-CoA. 2-Succinylbenzoyl-CoA <=> 1,4-Dihydroxy-2-naphthoyl-CoA + H2O (R07263, EC 4.1.3.36). Catalysed by naphthoate synthase: F5544_41135.
Step 7: 1,4-Dihydroxy-2-naphthoyl-CoA <=> 1,4-Dihydroxy-2-naphthoate. 1,4-Dihydroxy-2-naphthoyl-CoA + H2O <=> 1,4-Dihydroxy-2-naphthoate + CoA (R07262, EC 3.1.2.28). Catalysed by 1,4-dihydroxy-2-naphthoyl-CoA hydrolase: F5544_20810.
Step 8: 1,4-Dihydroxy-2-naphthoate + all-trans-Polyprenyl diphosphate <=> Demethylmenaquinol. all-trans-Polyprenyl diphosphate + 1,4-Dihydroxy-2-naphthoate <=> Demethylmenaquinol + Diphosphate + CO2 (R10757, EC 2.5.1.74). Catalysed by 1,4-dihydroxy-2-naphthoate polyprenyltransferase: F5544_41175.
Step 9: Demethylmenaquinol <=> Menaquinol. Demethylmenaquinol + S-Adenosyl-L-methionine <=> Menaquinol + S-Adenosyl-L-homocysteine (R09736, EC 2.1.1.163). Catalysed by demethylmenaquinone methyltransferase / 2-methoxy-6-polyprenyl-1,4-benzoquinol methylase: F5544_20675, F5544_41085.

Photorespiration (module M00532, partly present):
Step 1: D-Ribulose 1,5-bisphosphate <=> 2-Phosphoglycolate + 3-Phospho-D-glycerate. D-Ribulose 1,5-bisphosphate + Oxygen <=> 3-Phospho-D-glycerate + 2-Phosphoglycolate (R03140, EC 4.1.1.39). Catalysed by ribulose-bisphosphate carboxylase large chain: F5544_21830; ribulose-bisphosphate carboxylase small chain: F5544_21835.
Step 2: 2-Phosphoglycolate <=> Glycolate. 2-Phosphoglycolate + H2O <=> Glycolate + Orthophosphate (R01334, EC 3.1.3.18). Catalysed by phosphoglycolate phosphatase: F5544_26060, F5544_32705.
Step 3: Glycolate + Oxygen <=> Glyoxylate + Hydrogen peroxide (R00475, EC 1.1.3.15). Catalysed by glycolate dehydrogenase FAD-linked subunit: F5544_06960.
Step 4: Hydrogen peroxide <=> Oxygen. 2 Hydrogen peroxide <=> Oxygen + 2 H2O (R00009, EC 1.11.1.6). Catalysed by catalase: F5544_01825, F5544_32935.
Step 5: From the product of step 3: Glyoxylate + L-Glutamate <=> 2-Oxoglutarate + Glycine. Glycine + 2-Oxoglutarate <=> Glyoxylate + L-Glutamate (R00372, EC 2.6.1.44). Catalysed by alanine-glyoxylate transaminase / serine-glyoxylate transaminase / serine-pyruvate transaminase: F5544_13970.
- Alternative to step 5: Glyoxylate => Glycine. L-Alanine + Glyoxylate <=> Pyruvate + Glycine (R00369, EC 2.6.1.44). Catalysed by alanine-glyoxylate transaminase / serine-glyoxylate transaminase / serine-pyruvate transaminase: F5544_13970.
Step 6: Glycine <=> L-Serine. 5,10-Methylenetetrahydrofolate + Glycine + H2O <=> Tetrahydrofolate + L-Serine (R00945, EC 2.1.2.1). Catalysed by glycine hydroxymethyltransferase: F5544_24835, F5544_38415.
Step 7: L-Serine + Glyoxylate <=> Hydroxypyruvate + Glycine (R00588, EC 2.6.1.45). Catalysed by alanine-glyoxylate transaminase / serine-glyoxylate transaminase / serine-pyruvate transaminase: F5544_13970.
